KBase model GCF_000018945.1: Histidine metabolism
Organism: Thermotoga neapolitana DSM 4359
12 reactions and 13 genes.
The model file names no subsystems; reactions are grouped by the subsystem or pathway that their identifiers have in BiGG, VMH, KEGG or MetaCyc, so a group may be only a fragment of its pathway.

1. 5-Amino-2-oxopentanoate:2-oxoglutarate aminotransferase, EC 2.6.1.9
   2-Oxoglutarate + L-histidinol-phosphate <=> L-Glutamate + imidazole acetol-phosphate  (cytosol)
   Genes: CTN_RS07625

2. 5-Formiminotetrahydrofolate:L-glutamate N-formiminotransferase, EC 2.1.2.5
   L-Glutamate + 5-Formiminotetrahydrofolate <=> Tetrahydrofolate + N-Formimino-L-glutamate  (cytosol)
   Genes: CTN_RS08650

3. 1-(5-phospho-D-ribosyl)-ATP:diphosphate phospho-alpha-D-ribosyl-transferase, EC 2.4.2.17
   ATP + PRPP => PPi + H+ + Phosphoribosyl-ATP  (cytosol)
   Genes: CTN_RS07615 or CTN_RS07610

4. Phosphoribosyl-ATP pyrophosphohydrolase, EC 3.6.1.31
   H2O + Phosphoribosyl-ATP => PPi + 2 H+ + Phosphoribosyl-AMP  (cytosol)
   Genes: CTN_RS07650

5. 1-(5-phospho-D-ribosyl)-AMP 1,6-hydrolase, EC 3.5.4.19
   H2O + Phosphoribosyl-AMP <=> phosphoribosylformiminoaicar-phosphate  (cytosol)
   Genes: CTN_RS07650

6. N-(5'-Phospho-D-ribosylformimino)-5-amino-1- (5''-phospho-D-ribosyl)-4-imidazolecarboxamide ketol-isomerase, EC 5.3.1.16
   H+ + phosphoribosylformiminoaicar-phosphate <=> phosphoribulosylformimino-AICAR-phosphate  (cytosol)
   Genes: CTN_RS07640

7. Imidazole-glycerol-3-phosphate synthase, EC 2.4.2.-, 4.1.3.-, 4.3.2.10
   L-Glutamine + phosphoribulosylformimino-AICAR-phosphate => L-Glutamate + 2 H+ + D-erythro-imidazol-glycerol-phosphate + AICAR  (cytosol)
   Genes: CTN_RS07635 and CTN_RS07645

8. D-erythro-1-(Imidazol-4-yl)glycerol 3-phosphate hydro-lyase, EC 4.2.1.19
   D-erythro-imidazol-glycerol-phosphate => H2O + imidazole acetol-phosphate  (cytosol)
   Genes: CTN_RS07630

9. L-Histidinol-phosphate phosphohydrolase, EC 3.1.3.15
   H2O + L-histidinol-phosphate => Phosphate + L-Histidinol  (cytosol)
   Genes: CTN_RS08850

10. L-Histidinol:NAD+ oxidoreductase, EC 1.1.1.23
   NAD + L-Histidinol <=> NADH + H+ + L-Histidinal  (cytosol)
   Genes: CTN_RS07620

11. L-Histidinal:NAD+ oxidoreductase, EC 1.1.1.23
   H2O + NAD + L-Histidinal => NADH + 2 H+ + L-Histidine  (cytosol)
   Genes: CTN_RS07620

12. Imidazole acetaldehyde:NAD+ oxidoreductase, EC 1.2.1.3
   H2O + NAD + Imidazole acetaldehyde => NADH + 2 H+ + 4-Imidazoleacetate  (cytosol)
   Genes: CTN_RS07730 and CTN_RS01840

Genes: CTN_RS07625, CTN_RS07615, CTN_RS07610, CTN_RS08850, CTN_RS07620, CTN_RS07650, CTN_RS07640, CTN_RS07635, CTN_RS07645, CTN_RS07730, CTN_RS01840, CTN_RS07630, CTN_RS08650